AGORA2 Streptococcus mutans TCI 234: Lysine metabolism
Organism: Streptococcus mutans TCI 234
11 reactions and 11 genes.

reaction | equation | compartment | EC | gene rule | PMID
Lysine biosynthesis AAA pathway 2/AcetylCoA to Lysine | N2-Acetyl-L-aminoadipyl-delta-phosphate + Nicotinamide adenine dinucleotide phosphate - reduced => N2-Acetyl-L-aminoadipate semialdehyde + Nicotinamide adenine dinucleotide phosphate + hydrogenphosphate | cytosol | - | WP_019319141.1 or KAI_RS0104330 | -
Acetyl-L,L-diaminopimelate aminotransferase | 2-Oxoglutarate + N6-Acetyl-LL-2,6-diaminoheptanedioate <=> N Acetyl L 2 amino 6 oxopimelate + L-glutamate | cytosol | 2.6.1.- | KAI_RS0100140 | -
N6-(L-1,3-Dicarboxypropyl)-L-lysine:NAD+ oxidoreductase | Water + Nicotinamide adenine dinucleotide + L-saccharopinate(1-) <=> L-allysine + L-glutamate + proton + Nicotinamide adenine dinucleotide - reduced | cytosol | - | I6L88_RS03120 [WP_002268538.1] | -
N2-(D-1-carboxylethyl)-L-lysine:NADP+ oxidoreductase (L-lysine-forming) | Water + Lysopine + Nicotinamide adenine dinucleotide phosphate <=> proton + L-lysine + Nicotinamide adenine dinucleotide phosphate - reduced + Pyruvate | cytosol | - | KAI_RS0108515 or WP_002263447.1 | -
dihydrodipicolinate synthase | L-Aspartate 4-semialdehyde + Pyruvate => 2,3-Dihydrodipicolinate + 2 Water + proton | cytosol | 4.3.3.7 | - | -
dihydrodipicolinate reductase (NADPH) | 2,3-Dihydrodipicolinate + proton + Nicotinamide adenine dinucleotide phosphate - reduced => Nicotinamide adenine dinucleotide phosphate + 2,3,4,5-Tetrahydrodipicolinate | cytosol | 1.3.1.26 | WP_019319071.1 | -
2,3,4,5-Tetrahydrodipicolinate:NAD+ oxidoreductase | Nicotinamide adenine dinucleotide + 2,3,4,5-Tetrahydrodipicolinate <=> 2,3-Dihydrodipicolinate + proton + Nicotinamide adenine dinucleotide - reduced | cytosol | - | WP_019319071.1 | -
N-acetyl-L,L-diaminopimelate deacetylase irreversible | Water + N6-Acetyl-LL-2,6-diaminoheptanedioate => LL-2,6-Diaminoheptanedioate + Acetate | cytosol | - | KAI_RS0101355 | -
diaminopimelate epimerase | LL-2,6-Diaminoheptanedioate <=> meso-2,6-Diaminoheptanedioate | cytosol | 5.1.1.7 | I6L88_RS05240 [WP_002261952.1] | -
diaminopimelate decarboxylase | meso-2,6-Diaminoheptanedioate + proton => Carbon dioxide + L-lysine | cytosol | 4.1.1.20 | KAI_RS0107540 or I6L88_RS01175 [WP_002264059.1] | -
L-2-Amino-6-oxopimelate conversion to 2,3,4,5-Tetrahydrodipicolinate (spontaneous) | L-2-Amino-6-oxopimelate => Water + proton + 2,3,4,5-Tetrahydrodipicolinate | cytosol | - | - | -